Cardiolipin Biosynthesis CL(i-14:0/15:0/i-19:0/i-21:0) (PW234984)

Organism: Homo sapiens
Category: Metabolic

Summary
Cardiolipin (CL) is an important component of the inner mitochondrial membrane where it constitutes about 20% of the total lipid composition. It is essential for the optimal function of numerous enzymes that are involved in mitochondrial energy metabolism (Wikipedia). Cardiolipin biosynthesis occurs mainly in the mitochondria, but there also exists an alternative synthesis route for CDP-diacylglycerol that takes place in the endoplasmic reticulum. This second route may supplement this pathway. All membrane-localized enzymes are coloured dark green in the image. First, dihydroxyacetone phosphate (or glycerone phosphate) from glycolysis is used by the cytosolic enzyme glycerol-3-phosphate dehydrogenase [NAD(+)] to synthesize sn-glycerol 3-phosphate. Second, the mitochondrial outer membrane enzyme glycerol-3-phosphate acyltransferase esterifies an acyl-group to the sn-1 position of sn-glycerol 3-phosphate to form 1-acyl-sn-glycerol 3-phosphate (lysophosphatidic acid or LPA). Third, the enzyme 1-acyl-sn-glycerol-3-phosphate acyltransferase converts LPA into phosphatidic acid (PA or 1,2-diacyl-sn-glycerol 3-phosphate) by esterifying an acyl-group to the sn-2 position of the glycerol backbone. PA is then transferred to the inner mitochondrial membrane to continue cardiolipin synthesis. Fourth, magnesium-dependent phosphatidate cytidylyltransferase catalyzes the conversion of PA into CDP-diacylglycerol. Fifth, CDP-diacylglycerol--glycerol-3-phosphate 3-phosphatidyltransferase synthesizes phosphatidylglycerophosphate (PGP). Sixth, phosphatidylglycerophosphatase and protein-tyrosine phosphatase dephosphorylates PGP to form phosphatidylglycerol (PG). Last, cardiolipin synthase catalyzes the synthesis of cardiolipin by transferring a phosphatidyl group from a second CDP-diacylglycerol to PG. It requires a divalent metal cation cofactor.

Proteins
Glycerol-3-phosphate dehydrogenase [NAD(+)], cytoplasmic (GPD1, P21695); 1-Acyl-sn-glycerol-3-phosphate acyltransferase epsilon (AGPAT5, Q9NUQ2); Phosphatidate cytidylyltransferase 2 (CDS2, O95674); CDP-diacylglycerol--glycerol-3-phosphate 3-phosphatidyltransferase, mitochondrial (PGS1, Q32NB8); Phosphatidylglycerophosphatase and protein-tyrosine phosphatase 1 (PTPMT1, Q8WUK0); Cardiolipin synthase (CRLS1, Q9UJA2); Glycerol-3-phosphate acyltransferase

Genes in the diagram
GPAM

Metabolites
CDP-DG(i-19:0/i-21:0); Coenzyme A; Cytidine monophosphate; Cytidine triphosphate; Dihydroxyacetone phosphate; Glycerol 3-phosphate; Hydrogen Ion; Isotetradecanoyl-CoA; LysoPA(i-14:0/0:0); NAD; NADH; Pentadecanoyl-CoA; PG(16:0/16:0); Phosphate; Pyrophosphate; Water

Reactions among these elements
1. Dihydroxyacetone phosphate + NADH => Glycerol 3-phosphate + NAD; catalysed by Glycerol-3-phosphate dehydrogenase [NAD(+)], cytoplasmic (GPD1)
2. Isotetradecanoyl-CoA + Glycerol 3-phosphate => Coenzyme A + LysoPA(i-14:0/0:0); catalysed by Glycerol-3-phosphate acyltransferase (GPAM)

References
PMID 16678169, PMID 21173190, PMID 22409430, PMID 16460752